Synthesis and degradation of ketone bodies in an organism or community that the file does not name
Subsystem of Genome-scale model of Yarrowia lipolytica (edkerk/YarrowiaLipolytica-GEM), a genome-scale metabolic model of an organism or community that the file does not name. It holds 4 reactions.

1. hydroxymethylglutaryl CoA synthase (559), EC 2.3.3.10
   H2O + acetyl-CoA + acetoacetyl-CoA => H+ + CoA + 3-hydroxy-3-methylglutaryl-CoA  (cytoplasm)

2. hydroxymethylglutaryl CoA synthase (560), EC 2.3.3.10
   H2O + acetyl-CoA + acetoacetyl-CoA => H+ + CoA + 3-hydroxy-3-methylglutaryl-CoA  (mitochondrion)

3. hydroxymethylglutaryl-CoA lyase (yli0050), EC 4.1.3.4
   3-hydroxy-3-methylglutaryl-CoA => acetyl-CoA + acetoacetate  (mitochondrion)

4. succinyl-CoA:acetoacetate CoA-transferase (R00410), EC 2.8.3.5
   succinyl-CoA + acetoacetate <=> acetoacetyl-CoA + succinate  (mitochondrion)